Citric Acid Cycle in an organism or community that the file does not name
Subsystem of E. coli iJR904 (bioasp/meneco-pp), a genome-scale metabolic model of an organism or community that the file does not name. It holds 12 reactions.
The model file names no subsystems; reactions are grouped by the subsystem or pathway that their identifiers have in BiGG, VMH, KEGG or MetaCyc, so a group may be only a fragment of its pathway.

- 2-Demethylmenaquinol 8 + Fumarate -> Succinate + 2-Demethylmenaquinone 8 in the cytosol. Fumarate reductase (EC 1.3.99.1), no gene assigned.
- Fumarate + H2O <-> mal-L in the cytosol. Fumarase (EC 4.2.1.2), no gene assigned.
- mal-L + Nicotinamide adenine dinucleotide <-> H+ + Oxaloacetate + Nicotinamide adenine dinucleotide - reduced in the cytosol. Malate dehydrogenase (EC 1.1.1.299, 1.1.1.37), no gene assigned.
- Acetyl-CoA + H2O + Oxaloacetate -> H+ + Citrate + Coenzyme A in the cytosol. Citrate synthase (EC 2.3.3.1, 2.3.3.16, 2.3.3.3), no gene assigned.
- Citrate <-> H2O + acon-C in the cytosol. Aconitase (half-reaction A, Citrate hydro-lyase) (EC 4.2.1.3), no gene assigned.
- acon-C + H2O <-> Isocitrate in the cytosol. Aconitase (half-reaction B, Isocitrate hydro-lyase) (EC 4.2.1.3), no gene assigned.
- Isocitrate + Nicotinamide adenine dinucleotide phosphate <-> CO2 + 2-Oxoglutarate + Nicotinamide adenine dinucleotide phosphate - reduced in the cytosol. Isocitrate dehydrogenase (NADP) (EC 1.1.1.42), no gene assigned.
- 2-Oxoglutarate + Coenzyme A + Nicotinamide adenine dinucleotide -> CO2 + Succinyl-CoA + Nicotinamide adenine dinucleotide - reduced in the cytosol. 2-Oxogluterate dehydrogenase (EC 1.2.1.52, 1.2.4.2, 1.8.1.4), no gene assigned.
- Citrate -> Acetate + Oxaloacetate in the cytosol. Citrate lyase (EC 4.1.3.6), no gene assigned.
- mal-L + Ubiquinone-8 -> Ubiquinol-8 + Oxaloacetate in the cytosol. Malate dehydrogenase (ubiquinone 8 as acceptor), no gene assigned.
- mal-L + Menaquinone 8 -> Menaquinol 8 + Oxaloacetate in the cytosol. Malate dehydrogenase (menaquinone 8 as acceptor), no gene assigned.
- Fumarate + Menaquinol 8 -> Succinate + Menaquinone 8 in the cytosol. Fumarate reductase, no gene assigned.